# Cardiolipin Biosynthesis CL(20:5(5Z,8Z,11Z,14Z,17Z)/18:1(9Z)/20:3(11Z,14Z,17Z)/18:1(9Z)) (SMP0700322)

Organism: Rattus norvegicus
Category: Metabolite Pathway / Metabolic

## Summary
Cardiolipin (CL) is an important component of the inner mitochondrial membrane where it constitutes about 20% of the total lipid composition. It is essential for the optimal function of numerous enzymes that are involved in mitochondrial energy metabolism (Wikipedia). Cardiolipin biosynthesis occurs mainly in the mitochondria, but there also exists an alternative synthesis route for CDP-diacylglycerol that takes place in the endoplasmic reticulum. This second route may supplement this pathway. All membrane-localized enzymes are coloured dark green in the image. First, dihydroxyacetone phosphate (or glycerone phosphate) from glycolysis is used by the cytosolic enzyme glycerol-3-phosphate dehydrogenase [NAD(+)] to synthesize sn-glycerol 3-phosphate. Second, the mitochondrial outer membrane enzyme glycerol-3-phosphate acyltransferase esterifies an acyl-group to the sn-1 position of sn-glycerol 3-phosphate to form 1-acyl-sn-glycerol 3-phosphate (lysophosphatidic acid or LPA). Third, the enzyme 1-acyl-sn-glycerol-3-phosphate acyltransferase converts LPA into phosphatidic acid (PA or 1,2-diacyl-sn-glycerol 3-phosphate) by esterifying an acyl-group to the sn-2 position of the glycerol backbone. PA is then transferred to the inner mitochondrial membrane to continue cardiolipin synthesis. Fourth, magnesium-dependent phosphatidate cytidylyltransferase catalyzes the conversion of PA into CDP-diacylglycerol. Fifth, CDP-diacylglycerol--glycerol-3-phosphate 3-phosphatidyltransferase synthesizes phosphatidylglycerophosphate (PGP). Sixth, phosphatidylglycerophosphatase and protein-tyrosine phosphatase dephosphorylates PGP to form phosphatidylglycerol (PG). Last, cardiolipin synthase catalyzes the synthesis of cardiolipin by transferring a phosphatidyl group from a second CDP-diacylglycerol to PG. It requires a divalent metal cation cofactor.

## References
PMID 15057822, PMID 22673903, PMID 15489334, PMID 15632090